One subsystem of Hyphomicrobium-nitrativorans (paromita98/RECONSTRUCTION-OF-GENOME-SCALE-METABOLIC-MODEL), a genome-scale metabolic model of Hyphomicrobium nitrativorans: 3 reactions and 3 genes.

- H+ + NADPH + Acetoacetyl-CoA → NADP + (S)-3-Hydroxybutyryl-CoA in the cytosol. (S)-3-Hydroxybutanoyl-CoA:NADP+ oxidoreductase (EC 1.1.1.157), encoded by NC_022997_1_533912_534751. KEGG R01976; MetaNetX MNXR100565.
- 2 H+ + NADPH + Acetoacetyl-CoA → NADP + 3-Hydroxybutanoyl-CoA in the cytosol. (S)-3-Hydroxybutanoyl-CoA:NADP+ oxidoreductase (EC 1.1.1.36), encoded by NC_022997_1_2403845_2401908 or NC_022997_1_533912_534751. KEGG R05576; MetaNetX MNXR109694.
- H+ + NADH + 3-Oxoadipyl-CoA → NAD + (3S)-3-Hydroxyadipyl-CoA in the cytosol. (S)-3-hydroxyacyl-CoA:NAD+ oxidoreductase (EC 1.1.1.35), encoded by NC_022997_1_2403866_2401920. KEGG R06941; MetaNetX MNXR100555.

Genes: NC_022997_1_533912_534751, NC_022997_1_2403845_2401908, NC_022997_1_2403866_2401920

Subsystem: PYR-TO-BUT-NADPH